Starch and sucrose metabolism in Lacticaseibacillus rhamnosus
Subsystem of Lactobacillus rhamnosus strain CNCM-I-3698 (Tjmoutinho/Lactobacillus), a genome-scale metabolic model of Lacticaseibacillus rhamnosus. It holds 12 reactions and 17 genes.
The model file names no subsystems; reactions are grouped by the subsystem or pathway that their identifiers have in BiGG, VMH, KEGG or MetaCyc, so a group may be only a fragment of its pathway.

1. ATP:alpha-D-glucose-1-phosphate adenylyltransferase, EC 2.7.7.27
   ATP + Glucose-1-phosphate ⇌ PPi + ADPglucose  (cytosol)
   Genes: 47715__SBML_DOTZSBML_DOT__peg_._1172 and 47715__SBML_DOTZSBML_DOT__peg_._1173

2. alpha,alpha-Trehalose:orthophosphate beta-D-glucosyltransferase, EC 2.4.1.64
   Phosphate + TRHL ⇌ D-Glucose + beta-D-Glucose 1-phosphate  (cytosol)
   Genes: 47715__SBML_DOTZSBML_DOT__peg_._2245

3. Maltose:phosphate 1-beta-D-glucosyltransferase, EC 2.4.1.8
   Phosphate + Maltose ⇌ D-Glucose + beta-D-Glucose 1-phosphate  (cytosol)
   Genes: 47715__SBML_DOTZSBML_DOT__peg_._2245

4. alpha,alpha-Trehalose-6-phosphate phosphoglucohydrolase, EC 3.2.1.122, 3.2.1.93
   H2O + Trehalose 6-phosphate ⇌ D-Glucose + D-glucose-6-phosphate  (cytosol)
   Genes: 47715__SBML_DOTZSBML_DOT__peg_._1113 or 47715__SBML_DOTZSBML_DOT__peg_._1959

5. Maltodextrin glucosidase (maltotriose), EC 2.4.1.8, 3.2.1.20
   H2O + Amylotriose ⇌ D-Glucose + Maltose  (cytosol)
   Genes: 47715__SBML_DOTZSBML_DOT__peg_._2026 or 47715__SBML_DOTZSBML_DOT__peg_._2027 or 47715__SBML_DOTZSBML_DOT__peg_._2631

6. alpha,alpha-Trehalose glucohydrolase, EC 3.2.1.28
   H2O + TRHL ⇌ 2 D-Glucose  (cytosol)
   Genes: 47715__SBML_DOTZSBML_DOT__peg_._2926

7. maltose glucohydrolase, EC 3.2.1.20
   H2O + Maltose → 2 D-Glucose  (cytosol)
   Genes: (47715__SBML_DOTZSBML_DOT__peg_._2026 or 47715__SBML_DOTZSBML_DOT__peg_._2027 or 47715__SBML_DOTZSBML_DOT__peg_._2631) or 47715__SBML_DOTZSBML_DOT__peg_._1961 or 47715__SBML_DOTZSBML_DOT__peg_._2966

8. beta-D-Glucose 1-phosphate 1,6-phosphomutase, EC 5.4.2.6
   beta-D-Glucose 1-phosphate ⇌ beta-D-Glucose 6-phosphate  (cytosol)
   Genes: 47715__SBML_DOTZSBML_DOT__peg_._2246 or 47715__SBML_DOTZSBML_DOT__peg_._2246

9. cellobiose glucohydrolase, EC 3.2.1.21
   H2O + CELB → 2 beta-D-Glucose  (cytosol)
   Genes: 47715__SBML_DOTZSBML_DOT__peg_._1577

10. 3-phospho-D-glyceroyl-phosphate:alpha-D-glucose-1-phosphate 6-phosphotransferase, EC 2.7.1.106
   H+ + Glucose-1-phosphate + 1,3-Bisphospho-D-glycerate ⇌ 3-Phosphoglycerate + alpha-D-glucose-1,6-biphosphate  (cytosol)
   Genes: 47715__SBML_DOTZSBML_DOT__peg_._1473

11. Maltose-6'-phosphate 6-phosphoglucohydrolase, EC 3.2.1.122
   H2O + maltose-6-phosphate → D-Glucose + D-glucose-6-phosphate  (cytosol)
   Genes: 47715__SBML_DOTZSBML_DOT__peg_._1990 or 47715__SBML_DOTZSBML_DOT__peg_._2011 or 47715__SBML_DOTZSBML_DOT__peg_._2657

12. cellobiose glucohydrolase, EC 3.2.1.21, 3.2.1.74
   H2O + CELB → 2 D-Glucose  (cytosol)
   Genes: 47715__SBML_DOTZSBML_DOT__peg_._1577

Genes: 47715__SBML_DOTZSBML_DOT__peg_._2026, 47715__SBML_DOTZSBML_DOT__peg_._2027, 47715__SBML_DOTZSBML_DOT__peg_._2631, 47715__SBML_DOTZSBML_DOT__peg_._1961, 47715__SBML_DOTZSBML_DOT__peg_._2966, 47715__SBML_DOTZSBML_DOT__peg_._1172, 47715__SBML_DOTZSBML_DOT__peg_._1173, 47715__SBML_DOTZSBML_DOT__peg_._2245, 47715__SBML_DOTZSBML_DOT__peg_._1577, 47715__SBML_DOTZSBML_DOT__peg_._1473, 47715__SBML_DOTZSBML_DOT__peg_._2246, 47715__SBML_DOTZSBML_DOT__peg_._1113, 47715__SBML_DOTZSBML_DOT__peg_._1959, 47715__SBML_DOTZSBML_DOT__peg_._1990, 47715__SBML_DOTZSBML_DOT__peg_._2011, 47715__SBML_DOTZSBML_DOT__peg_._2657, 47715__SBML_DOTZSBML_DOT__peg_._2926